One subsystem of EMBL GEMs Streptomyces paucisporeus CGMCC 4 2025, a genome-scale metabolic model of Streptomyces paucisporeus CGMCC 4 2025: 13 reactions and 20 genes.
The model file names no subsystems; reactions are grouped by the subsystem or pathway that their identifiers have in BiGG, VMH, KEGG or MetaCyc, so a group may be only a fragment of its pathway.

reaction | equation | compartment | EC | gene rule | PMID
Aspartate kinase | L-Aspartate + ATP ⇌ 4-Phospho-L-aspartate + ADP | cytosol | 2.7.2.4 | WP_073495192.1 or WP_073502305.1 | -
Aspartate-semialdehyde dehydrogenase | L-Aspartate 4-semialdehyde + Nicotinamide adenine dinucleotide phosphate + Phosphate ⇌ 4-Phospho-L-aspartate + H+ + Nicotinamide adenine dinucleotide phosphate - reduced | cytosol | 1.2.1.11 | WP_073501554.1 | -
L-allo-threonine dehydrogenase | L-Allo-threonine + Nicotinamide adenine dinucleotide phosphate ⇌ L-2-Amino-3-oxobutanoate + H+ + Nicotinamide adenine dinucleotide phosphate - reduced | cytosol | 1.1.1.381 | WP_073501966.1 | -
Homoserine dehydrogenase (NADPH) | L-Homoserine + Nicotinamide adenine dinucleotide phosphate ⇌ L-Aspartate 4-semialdehyde + H+ + Nicotinamide adenine dinucleotide phosphate - reduced | cytosol | 1.1.1.3 | WP_073502882.1 | -
Dihydrodipicolinate synthase | L-Aspartate 4-semialdehyde + Pyruvate → 2,3-Dihydrodipicolinate + H+ + 2 H2O | cytosol | - | WP_073500319.1 or WP_073501553.1 | -
Dihydrodipicolinate reductase (NADPH) | 2,3-Dihydrodipicolinate + H+ + Nicotinamide adenine dinucleotide phosphate - reduced → Nicotinamide adenine dinucleotide phosphate + 2,3,4,5-Tetrahydrodipicolinate | cytosol | 1.3.1.26 | WP_073500323.1 | -
Tetrahydrodipicolinate succinylase | H2O + Succinyl-CoA + 2,3,4,5-Tetrahydrodipicolinate → Coenzyme A + N-Succinyl-2-L-amino-6-oxoheptanedioate | cytosol | 2.3.1.117 | WP_073497060.1 | -
Succinyldiaminopimelate transaminase | 2-Oxoglutarate + N-Succinyl-LL-2,6-diaminoheptanedioate ⇌ L-Glutamate + N-Succinyl-2-L-amino-6-oxoheptanedioate | cytosol | 2.6.1.17 | WP_073493031.1 or WP_073503048.1 | -
Homoserine kinase | ATP + L-Homoserine → ADP + H+ + O-Phospho-L-homoserine | cytosol | 2.7.1.39 | WP_073494092.1 or WP_073502884.1 | -
Threonine synthase | H2O + O-Phospho-L-homoserine → Phosphate + L-Threonine | cytosol | 4.2.3.1 | WP_073499079.1 or WP_073502883.1 | -
Succinyl-diaminopimelate desuccinylase | H2O + N-Succinyl-LL-2,6-diaminoheptanedioate → LL-2,6-Diaminoheptanedioate + Succinate | cytosol | 3.5.1.18 | WP_073493039.1 | -
Diaminopimelate epimerase | LL-2,6-Diaminoheptanedioate ⇌ Meso-2,6-Diaminoheptanedioate | cytosol | 5.1.1.7 | WP_073502216.1 | -
Diaminopimelate decarboxylase | Meso-2,6-Diaminoheptanedioate + H+ → CO2 + L-Lysine | cytosol | 4.1.1.20 | WP_073502881.1 or WP_079189723.1 or WP_079189971.1 | -

Genes: WP_073501554.1, WP_073495192.1, WP_073502305.1, WP_073501966.1, WP_073502881.1, WP_079189723.1, WP_079189971.1, WP_073502216.1, WP_073500323.1, WP_073500319.1, WP_073501553.1, WP_073502882.1, WP_073494092.1, WP_073502884.1, WP_073493039.1, WP_073493031.1, WP_073503048.1, WP_073497060.1, WP_073499079.1, WP_073502883.1

Subsystem: Threonine and Lysine Metabolism